AGORA2 Enterococcus faecium ATCC 8459: Purine catabolism
Organism: Enterococcus faecium ATCC 8459
17 reactions and 23 genes.

reaction | equation | compartment | EC | gene rule | PMID
5AIZCDC: 5aizc decarboxylase | 5-amino-1-(5-phospho-D-ribosyl)imidazole-4-carboxylate + H+ => 5-amino-1-(5-phospho-D-ribosyl)imidazole + CO2 | cytosol | 4.1.1.21 | (I581_RS13975 and I581_RS13980) or I581_RS13980 or I581_RS13975 or (tdc [WP_002286400.1] or WP_002287561.1) | -
5HISAH: 5-Hydroxyisourate amidohydrolase | 5-Hydroxyisourate + H2O <=> 5-Hydroxy-2-oxo-4-ureido-2,5-dihydro-1H-imidazole-5-carboxylate + H+ | cytosol | - | E6A31_RS06350 [WP_002288875.1] or I581_RS14750 or WP_002330232.1 | -
ADA: Adenosine Deaminase | Adenosine + H2O + H+ => Inosine + Ammonium | cytosol | 3.5.4.4 | E6A31_RS07725 [WP_002300943.1] | -
PUNP5: Purine-Nucleoside Phosphorylase (Inosine) | Inosine + phosphate <=> Hypoxanthine + alpha-D-Ribose 1-phosphate | cytosol | 2.4.2.1, 2.4.2.15 | (I581_RS05870 or I581_RS05875) or (deoD [WP_002289197.1] or E6A31_RS00285 [WP_002289198.1]) | -
PUNP6: Purine-Nucleoside Phosphorylase (Deoxyinosine) | Deoxyinosine + phosphate <=> 2-Deoxy-D-ribose 1-phosphate + Hypoxanthine | cytosol | 2.4.2.1, 2.4.2.4 | (I581_RS05870 or I581_RS05875) or (E6A31_RS00285 [WP_002289198.1] or deoD [WP_002289197.1]) | -
PUNP2: Purine-Nucleoside Phosphorylase (Deoxyadenosine) | 2-deoxyadenosine + phosphate <=> 2-Deoxy-D-ribose 1-phosphate + Adenine | cytosol | 2.4.2.1 | (I581_RS05870 or I581_RS05875) or (E6A31_RS00285 [WP_002289198.1] or deoD [WP_002289197.1]) | -
PUNP4: Purine-Nucleoside Phosphorylase (Deoxyguanosine) | Deoxyguanosine + phosphate <=> 2-Deoxy-D-ribose 1-phosphate + Guanine | cytosol | 2.4.2.1, 2.4.2.4 | (I581_RS05875 or I581_RS05870) or (deoD [WP_002289197.1] or E6A31_RS00285 [WP_002289198.1]) | -
GUAD: Guanine Deaminase | Guanine + H2O + H+ => Ammonium + Xanthine | cytosol | 3.5.4.3 | E6A31_RS07725 [WP_002300943.1] | -
XNTHNH: Xanthine hydrolysis | H2O + Xanthine <=> 5-Ureido-4-imidazole carboxylate + H+ | cytosol | - | I581_RS16215 | -
UICH: 5-Ureido-4-imidazole carboxylate hydrolase | 5-Ureido-4-imidazole carboxylate + H2O + 2 H+ <=> 4-Amino-5-imidazolecarboxylic acid + CO2 + Ammonium | cytosol | - | I581_RS10595 or I581_RS10605 or WP_010738874.1 or WP_002295309.1 | -
XPPT: xanthine phosphoribosyltransferase | 5-Phospho-alpha-D-ribose 1-diphosphate + Xanthine => Diphosphate + Xanthosine 5-phosphate | cytosol | 2.4.2.22, 2.4.2.8 | I581_RS06910 or (E6A31_RS05590 [WP_002295469.1] or I581_RS13965) | -
PUNP3: Purine-Nucleoside Phosphorylase (Guanosine) | Guanosine + phosphate <=> Guanine + alpha-D-Ribose 1-phosphate | cytosol | 2.4.2.1, 2.4.2.15 | (I581_RS05870 or I581_RS05875) or (deoD [WP_002289197.1] or E6A31_RS00285 [WP_002289198.1]) | -
PNSDOPRT: Purine nucleoside:orthophosphate ribosyltransferase | Nebularine + phosphate <=> Purine + alpha-D-Ribose 1-phosphate | cytosol | - | deoD [WP_002289197.1] or E6A31_RS00285 [WP_002289198.1] | -
URNRT: Urate-3-ribonucleoside:orthophosphate D-ribosyltransferase | phosphate + Urate-3-ribonucleoside <=> alpha-D-Ribose 1-phosphate + Urate | cytosol | - | I581_RS05915 or E6A31_RS00245 [WP_002289207.1] | -
ADNUC: adenosine hydrolase | Adenosine + H2O => Adenine + D-ribose | cytosol | 3.2.2.8 | I581_RS12795 | -
FGLYH: N-Formiminoglycine hydroxylase | N-Formimidoylglycine <=> 4-Imidazolone + H2O + H+ | cytosol | - | I581_RS16215 | -
URDGLYAH: Ureidoglycine aminohydrolase | H2O + Ureidoglycine <=> Ammonium + (-)-Ureidoglycolate | cytosol | 3.5.3.26 | I581_RS10595 or WP_010738874.1 or I581_RS10605 or WP_002295309.1 | -

Genes: I581_RS13975, I581_RS13980, tdc, WP_002287561.1, E6A31_RS06350, I581_RS14750, WP_002330232.1, E6A31_RS07725, I581_RS12795, I581_RS16215, deoD, E6A31_RS00285, I581_RS05870, I581_RS05875, I581_RS10595, I581_RS10605, WP_010738874.1, WP_002295309.1, I581_RS05915, E6A31_RS00245, I581_RS06910, E6A31_RS05590, I581_RS13965